790 (emmaatlls/git_repository_emma): Pyruvate metabolism
Organism: an organism or community that the file does not name
13 reactions and 18 genes.
The model file names no subsystems; reactions are grouped by the subsystem or pathway that their identifiers have in BiGG, VMH, KEGG or MetaCyc, so a group may be only a fragment of its pathway.

reaction | equation | compartment | EC | gene rule | PMID
Acetate kinase | Acetate + ATP <=> Acetyl phosphate + ADP | cytosol | 2.7.2.1, 2.7.2.15 | COMOFD_02601 | -
Phosphotransacetylase | Acetyl-CoA + Phosphate <=> Acetyl phosphate + CoA | cytosol | 2.3.1.8 | COMOFD_00195 | -
2-alpha-Hydroxyethylthiamine diphosphate lipoamide | Hydroxy ethyl Thiamin diphosphate + Lipoamide <=> S-Acetyldihydrolipoamide + Thiamine diphosphate | cytosol | - | - | -
Acetyl-CoA synthetase | Acetate + ATP + CoA => Acetyl-CoA + AMP + Diphosphate | cytosol | 6.2.1.1 | COMOFD_02268 or COMOFD_02818 or COMOFD_04207 or COMOFD_04666 | -
Acetaldehyde dehydrogenase (acetylating) | Acetaldehyde + CoA + NAD+ <=> Acetyl-CoA + H+ + NADH | cytosol | 1.2.1.10 | COMOFD_02959 or COMOFD_03538 | -
Alcohol dehydrogenase (L-lactaldehyde) | L-Lactaldehyde + NAD+ <=> H+ + Methylglyoxal + NADH | cytosol | 1.1.1.21, 1.1.1.6, 1.1.1.78 | COMOFD_02703 | -
Aldose reductase (acetol) | Acetol cytosol + H+ + NADPH => (S)-Propane-1,2-diol + NADP+ | cytosol | - | - | -
(S)-Malate:(acceptor) oxidoreductase | FAD + L-Malate => FADH2 + Oxaloacetate | cytosol | 1.1.5.4 | COMOFD_01815 or COMOFD_04580 | -
Oxaloacetate decarboxylase | H+ + Oxaloacetate => CO2 + Pyruvate | cytosol | 1.1.1.38, 1.1.1.40, 4.1.1.3 | COMOFD_01862 or COMOFD_04269 | -
D-lactate dehydrogenase | D-Lactate + NAD+ <=> H+ + NADH + Pyruvate | cytosol | 1.1.1.28 | COMOFD_04143 | -
Oxaloacetate decarboxylase sodium pump | H+ [cytosol] + 2 Sodium [cytosol] + Oxaloacetate [cytosol] => CO2 [cytosol] + 2 Sodium [periplasm] + Pyruvate [cytosol] | several | - | COMOFD_01862 | -
Alcohol dehydrogenase  reverse rxn  acetaldehyde   ethanol | Acetaldehyde + H+ + NADH <=> Ethanol + NAD+ | cytosol | 1.1.1.1, 1.1.1.71 | COMOFD_02431 or COMOFD_03291 | -
Alcohol dehydrogenase (ethanol) | Ethanol + NAD+ <=> Acetaldehyde + H+ + NADH | cytosol | 1.1.1.1, 1.1.1.71 | COMOFD_00520 or COMOFD_02431 or COMOFD_02959 or COMOFD_03291 or COMOFD_04977 | -